Reactions with no subsystem in Methyloceanibacter caenitepidi (part 2 of 2)
Subsystem of KBase model GCF_000828475.1, a genome-scale metabolic model of Methyloceanibacter caenitepidi. It holds 201 reactions and 184 genes.

95. 10-methyl-3-oxo-dodecanoyl-ACP:NADP+ oxidoreductase, EC 1.1.1.0
   NADPH + H+ + 10-methyl-3-oxo-dodecanoyl-ACP ⇌ NADP + 10-methyl-3-hydroxy-dodecanoyl-ACP  (cytosol)
   Genes: GL4_RS12015 and GL4_RS10500 and GL4_RS14290 and GL4_RS06360 and GL4_RS15435 and GL4_RS09960

96. 10-methyl-3-hydroxy-dodecanoyl-ACP hydro-lyase, EC 4.2.1.0
   10-methyl-3-hydroxy-dodecanoyl-ACP → H2O + 10-methyl-trans-dodec-2-enoyl-ACP  (cytosol)

97. 10-methyl-trans-dodec-2-enoyl-ACP:NAD+ oxidoreductase (A-specific), EC 1.3.1.0
   NADH + H+ + 10-methyl-trans-dodec-2-enoyl-ACP → NAD + 10-methyl-dodecanoyl-ACP  (cytosol)
   Genes: GL4_RS05255 and GL4_RS01890 and GL4_RS03390

98. 10-methyl-dodecanoyl-ACP:malonyl-[acyl-carrier-protein] C-acyltransferase (decarboxylating), EC 2.3.1.0
   Malonyl-acyl-carrierprotein- + 10-methyl-dodecanoyl-ACP → CO2 + ACP + 12-methyl-3-oxo-tetra-decanoyl-ACP  (cytosol)
   Genes: GL4_RS08330 and GL4_RS10490 and GL4_RS09595

99. 12-methyl-3-oxo-tetra-decanoyl-ACP:NADP+ oxidoreductase, EC 1.1.1.0
   NADPH + H+ + 12-methyl-3-oxo-tetra-decanoyl-ACP ⇌ NADP + 12-methyl-3-hydroxy-tetra-decanoyl-ACP  (cytosol)
   Genes: GL4_RS12015 and GL4_RS10500 and GL4_RS14290 and GL4_RS06360 and GL4_RS15435 and GL4_RS09960

100. 12-methyl-3-hydroxy-tetra-decanoyl-ACP hydro-lyase, EC 4.2.1.0
   12-methyl-3-hydroxy-tetra-decanoyl-ACP → H2O + 12-methyl-trans-tetra-dec-2-enoyl-ACP  (cytosol)

101. 12-methyl-trans-tetra-dec-2-enoyl-ACP:NAD+ oxidoreductase (A-specific), EC 1.3.1.0
   NADH + H+ + 12-methyl-trans-tetra-dec-2-enoyl-ACP → NAD + 12-methyl-tetra-decanoyl-ACP  (cytosol)
   Genes: GL4_RS05255 and GL4_RS01890 and GL4_RS03390

102. 12-methyl-tetra-decanoyl-ACP:malonyl-[acyl-carrier-protein] C-acyltransferase (decarboxylating), EC 2.3.1.0
   Malonyl-acyl-carrierprotein- + 12-methyl-tetra-decanoyl-ACP → CO2 + ACP + 14-methyl-3-oxo-hexa-decanoyl-ACP  (cytosol)
   Genes: GL4_RS08330 and GL4_RS10490 and GL4_RS09595

103. 14-methyl-3-oxo-hexa-decanoyl-ACP:NADP+ oxidoreductase, EC 1.1.1.0
   NADPH + H+ + 14-methyl-3-oxo-hexa-decanoyl-ACP ⇌ NADP + 14-methyl-3-hydroxy-hexa-decanoyl-ACP  (cytosol)
   Genes: GL4_RS12015 and GL4_RS10500 and GL4_RS14290 and GL4_RS06360 and GL4_RS15435 and GL4_RS09960

104. 14-methyl-3-hydroxy-hexa-decanoyl-ACP hydro-lyase, EC 4.2.1.0
   14-methyl-3-hydroxy-hexa-decanoyl-ACP → H2O + 14-methyl-trans-hexa-dec-2-enoyl-ACP  (cytosol)

105. 14-methyl-trans-hexa-dec-2-enoyl-ACP:NAD+ oxidoreductase (A-specific), EC 1.3.1.0
   NADH + H+ + 14-methyl-trans-hexa-dec-2-enoyl-ACP → NAD + 14-methyl-hexa-decanoyl-ACP  (cytosol)
   Genes: GL4_RS05255 and GL4_RS01890 and GL4_RS03390

106. anteisoheptadecanoyl-lipoteichoic acid synthesis (n=24), linked, N-acetylglucosamine substituted, EC 2.7.8.-
   24 UDP-N-acetylglucosamine + Anteisoheptadecanoyllipoteichoic acid (n=24), linked, unsubstituted ⇌ 24 UDP + Anteisoheptadecanoyllipoteichoic acid (n=24), linked, N-acetyl-D-glucosamine  (cytosol)
   Genes: GL4_RS04500

107. citrate hydroxymutase, EC 4.2.1.3
   Citrate ⇌ Isocitrate  (cytosol)
   Genes: GL4_RS00275

108. DNA replication
   → DNA replication  (cytosol)
   Genes: GL4_RS06725 and GL4_RS07675 and GL4_RS00550 and GL4_RS10130 and GL4_RS08830 and GL4_RS03305 and GL4_RS04880 and GL4_RS12565 and GL4_RS03295 and GL4_RS03670 and GL4_RS01630 and GL4_RS10755 and GL4_RS11700 and GL4_RS08825 and GL4_RS15280 and GL4_RS09080 and GL4_RS09475 and GL4_RS07655 and GL4_RS09070 and GL4_RS10585 and GL4_RS03310 and GL4_RS08360 and GL4_RS08505

109. aminopeptidase, EC 3.4.13.18
   H2O + gly-asp-L ⇌ Glycine + L-Aspartate  (cytosol)
   Genes: GL4_RS08345 or GL4_RS10440 or GL4_RS12300 or GL4_RS03610

110. Gly-Phe aminopeptidase, EC 3.4.11.2
   H2O + Gly-Phe ⇌ Glycine + L-Phenylalanine  (cytosol)
   Genes: GL4_RS08345 or GL4_RS10440 or GL4_RS12300 or GL4_RS03610

111. aminopeptidase, EC 3.4.13.18
   H2O + L-alanylglycine ⇌ Glycine + L-Alanine  (cytosol)
   Genes: GL4_RS08345 or GL4_RS10440 or GL4_RS12300 or GL4_RS03610

112. Gly-Try aminopeptidase, EC 3.4.11.2
   H2O + Gly-Tyr ⇌ Glycine + L-Tyrosine  (cytosol)
   Genes: GL4_RS08345 or GL4_RS10440 or GL4_RS12300 or GL4_RS03610

113. aminopeptidase, EC 3.4.13.18
   H2O + Gly-Gln ⇌ Glycine + L-Glutamine  (cytosol)
   Genes: GL4_RS08345 or GL4_RS10440 or GL4_RS12300 or GL4_RS03610

114. Gly-Cys aminopeptidase, EC 3.4.11.2
   H2O + Gly-Cys ⇌ Glycine + L-Cysteine  (cytosol)
   Genes: GL4_RS08345 or GL4_RS10440 or GL4_RS12300 or GL4_RS03610

115. methionyl aminopeptidase
   H2O + gly-glu-L ⇌ L-Glutamate + Glycine  (cytosol)
   Genes: GL4_RS08345 or GL4_RS10440 or GL4_RS12300 or GL4_RS03610

116. 10-Formyltetrahydrofolate:L-glutamate ligase (ADP-forming), EC 6.3.2.12, 6.3.2.17
   ATP + L-Glutamate + 10-Formyltetrahydrofolate → ADP + Phosphate + H+ + 10-Formyl-THF-L-glutamate  (cytosol)
   Genes: GL4_RS02730

117. methionyl aminopeptidase
   H2O + ala-L-glu-L ⇌ L-Glutamate + L-Alanine  (cytosol)
   Genes: GL4_RS08345 or GL4_RS10440 or GL4_RS12300 or GL4_RS03610

118. 4-Hydroxy-L-glutamate:2-oxoglutarate aminotransferase, EC 2.6.1.23
   2-Oxoglutarate + 4-Hydroxy-L-glutamate ⇌ L-Glutamate + 4-Hydroxy-2-oxoglutarate  (cytosol)
   Genes: GL4_RS09760 and GL4_RS05455 and GL4_RS12710

119. gamma-glutamyltranspeptidase family protein, EC 2.3.2.2
   L-Glutamate + H+ + L-3-Cyanoalanine → H2O + CO2 + gamma-Glutamyl-3-aminopropiononitrile  (cytosol)
   Genes: GL4_RS02845 and GL4_RS15285

120. methionyl aminopeptidase
   H2O + ala-L-Thr-L ⇌ L-Alanine + L-Threonine  (cytosol)
   Genes: GL4_RS08345 or GL4_RS10440 or GL4_RS12300 or GL4_RS03610

121. aminopeptidase, EC 3.4.13.18
   H2O + Ala-Gln ⇌ L-Alanine + L-Glutamine  (cytosol)
   Genes: GL4_RS08345 or GL4_RS10440 or GL4_RS12300 or GL4_RS03610

122. aminopeptidase, EC 3.4.13.18
   H2O + ala-L-asp-L ⇌ L-Alanine + L-Aspartate  (cytosol)
   Genes: GL4_RS08345 or GL4_RS10440 or GL4_RS12300 or GL4_RS03610

123. aminopeptidase, EC 3.4.13.18
   H2O + Ala-His ⇌ L-Alanine + L-Histidine  (cytosol)
   Genes: GL4_RS08345 or GL4_RS10440 or GL4_RS12300 or GL4_RS03610

124. methionyl aminopeptidase
   H2O + H+ + met-L-ala-L ⇌ L-Alanine + L-Methionine  (cytosol)
   Genes: GL4_RS08345 or GL4_RS10440 or GL4_RS12300 or GL4_RS03610

125. aminopeptidase, EC 3.4.13.18
   H2O + Gly-Met ⇌ Glycine + L-Methionine  (cytosol)
   Genes: GL4_RS08345 or GL4_RS10440 or GL4_RS12300 or GL4_RS03610

126. Gly-Leu aminopeptidase, EC 3.4.11.2
   H2O + Gly-Leu ⇌ Glycine + L-Leucine  (cytosol)
   Genes: GL4_RS08345 or GL4_RS10440 or GL4_RS12300 or GL4_RS03610

127. methionyl aminopeptidase
   H2O + gly-asn-L ⇌ Glycine + L-Asparagine  (cytosol)
   Genes: GL4_RS08345 or GL4_RS10440 or GL4_RS12300 or GL4_RS03610

128. NAD kinase (dTTP), EC 2.7.1.23
   NAD + TTP ⇌ NADP + H+ + dTDP  (cytosol)
   Genes: GL4_RS11475

129. palmitoyl-lipoteichoic acid synthesis (n=24), linked, N-acetylglucosamine substituted, EC 2.7.8.-
   24 UDP-N-acetylglucosamine + Palmitoyllipoteichoic acid (n=24), linked, unsubstituted ⇌ 24 UDP + Palmitoyllipoteichoic acid (n=24), linked, N-acetyl-D-glucosamine  (cytosol)
   Genes: GL4_RS04500

130. methionyl aminopeptidase
   H2O + gly-pro-L → Glycine + L-Proline  (cytosol)
   Genes: GL4_RS08345 or GL4_RS10440 or GL4_RS12300 or GL4_RS03610

131. (S)-2-methylbutanoyl-CoA:oxygen 2,3-oxidoreductase, EC 1.3.99.2
   O2 + 2 2-Methylbutyryl-CoA ⇌ 2 H2O + 2 Tiglyl-CoA  (cytosol)
   Genes: GL4_RS08300

132. FACOAL150(anteiso), EC 6.2.1.3
   ATP + CoA + fa4 → PPi + AMP + fa4coa  (cytosol)
   Genes: GL4_RS02330 and GL4_RS08320

133. anteisopentadecanoyl-lipoteichoic acid synthesis (n=24), linked, N-acetylglucosamine substituted, EC 2.7.8.-
   24 UDP-N-acetylglucosamine + Anteisopentadecanoyllipoteichoic acid (n=24), linked, unsubstituted ⇌ 24 UDP + Anteisopentadecanoyllipoteichoic acid (n=24), linked, N-acetyl-D-glucosamine  (cytosol)
   Genes: GL4_RS04500

134. NCAIR synthetase and NCAIR mutase
   ATP + H2CO3 + AIR → ADP + Phosphate + H+ + 5'-Phosphoribosyl-4-carboxy-5-aminoimidazole  (cytosol)
   Genes: GL4_RS14890 and GL4_RS14885

135. 14-methyl-trans-pentadec-2-enoyl-ACP:NAD+ oxidoreductase (A-specific), EC 1.3.1.0
   NADH + H+ + 14-methyl-trans-pentadec-2-enoyl-ACP → NAD + 14-methyl-pentadecanoyl-ACP  (cytosol)
   Genes: GL4_RS05255 and GL4_RS01890 and GL4_RS03390

136. 4-amino-5-hydroxymethyl-2-methylpyrimidine synthetase
   H2O + AIR ⇌ 0.5 O2 + Phosphate + H+ + Glycolaldehyde + Toxopyrimidine  (cytosol)
   Genes: GL4_RS14425

137. Acetyl-CoA:carbon-dioxide ligase (ADP-forming), EC 6.4.1.2
   Acetyl-CoA + Carboxybiotin-carboxyl-carrier protein → Malonyl-CoA + Holo-[carboxylase]  (cytosol)
   Genes: GL4_RS15950

138. 10-methyl-trans-undec-2-enoyl-ACP:NAD+ oxidoreductase (A-specific), EC 1.3.1.0
   NADH + H+ + 10-methyl-trans-undec-2-enoyl-ACP → NAD + 10-methyl-undecanoyl-ACP  (cytosol)
   Genes: GL4_RS05255 and GL4_RS01890 and GL4_RS03390

139. 10-methyl-undecanoyl-ACP:malonyl-[acyl-carrier-protein] C-acyltransferase (decarboxylating), EC 2.3.1.0
   Malonyl-acyl-carrierprotein- + 10-methyl-undecanoyl-ACP → CO2 + ACP + 12-methyl-3-oxo-tridecanoyl-ACP  (cytosol)
   Genes: GL4_RS08330 and GL4_RS10490 and GL4_RS09595

140. 12-methyl-3-oxo-tridecanoyl-ACP:NADP+ oxidoreductase, EC 1.1.1.0
   NADPH + H+ + 12-methyl-3-oxo-tridecanoyl-ACP ⇌ NADP + 12-methyl-3-hydroxy-tridecanoyl-ACP  (cytosol)
   Genes: GL4_RS12015 and GL4_RS10500 and GL4_RS14290 and GL4_RS06360 and GL4_RS15435 and GL4_RS09960

141. 6-methyl-trans-hept-2-enoyl-ACP:NAD+ oxidoreductase (A-specific), EC 1.3.1.0
   NADH + H+ + 6-methyl-trans-hept-2-enoyl-ACP → NAD + 6-methyl-heptanoyl-ACP  (cytosol)
   Genes: GL4_RS05255 and GL4_RS01890 and GL4_RS03390

142. 6-methyl-heptanoyl-ACP:malonyl-[acyl-carrier-protein] C-acyltransferase (decarboxylating), EC 2.3.1.0
   Malonyl-acyl-carrierprotein- + 6-methyl-heptanoyl-ACP → CO2 + ACP + 8-methyl-3-oxo-nonanoyl-ACP  (cytosol)
   Genes: GL4_RS08330 and GL4_RS09595 and GL4_RS10490

143. 8-methyl-3-oxo-nonanoyl-ACP:NADP+ oxidoreductase, EC 1.1.1.0
   NADPH + H+ + 8-methyl-3-oxo-nonanoyl-ACP ⇌ NADP + 8-methyl-3-hydroxy-nonanoyl-ACP  (cytosol)
   Genes: GL4_RS12015 and GL4_RS10500 and GL4_RS14290 and GL4_RS06360 and GL4_RS15435 and GL4_RS09960

144. guanylate kinase (GMP:dATP)
   H+ + dATP + GMP ⇌ GDP + dADP  (cytosol)
   Genes: GL4_RS10475

145. isohexadecanoyl-phosphatidylserine decarboxylase, EC 4.1.1.65
   2 H+ + Diisohexadecanoylphosphatidylserine ⇌ CO2 + Diisohexadecanoylphosphatidylethanolamine  (cytosol)
   Genes: GL4_RS11945

146. RNA transcription
   → RNA transcription  (cytosol)
   Genes: GL4_RS13250 and GL4_RS11210 and GL4_RS11205 and GL4_RS03430 and GL4_RS11055 and GL4_RS00370 and GL4_RS09455 and GL4_RS07345 and GL4_RS03795

147. Ferrocytochrome-c:oxygen oxidoreductase, EC 1.7.2.1, 1.9.3.1
   O2 + 4 H+ + 4 Cytochrome c2+ ⇌ 2 H2O + 4 Cytochrome c3+  (cytosol)
   Genes: GL4_RS04755 or GL4_RS06330 or (GL4_RS04760 and GL4_RS05535) or GL4_RS06325 or GL4_RS06320 or GL4_RS04775

148. aldehyde dehydrogenase (aminoacetaldehyde, NAD)
   H2O + NAD + Aminoacetaldehyde → NADH + Glycine + 2 H+  (cytosol)
   Genes: GL4_RS03940

149. aminopeptidase, EC 3.4.13.18
   H2O + Ala-Leu → L-Alanine + L-Leucine  (cytosol)
   Genes: GL4_RS08345 or GL4_RS10440 or GL4_RS12300 or GL4_RS03610

150. FACOAL170(anteiso), EC 6.2.1.3
   ATP + CoA + fa12 → PPi + AMP + fa12coa  (cytosol)
   Genes: GL4_RS02330 and GL4_RS08320

151. 2-octaprenyl-6-methoxyphenol hydroxylase
   O2 + 2-Octaprenyl-6-methoxyphenol → H2O + 2-Octaprenyl-6-methoxy-1,4-benzoquinone  (cytosol)
   Genes: GL4_RS09320

152. Protein biosynthesis
   → Protein biosynthesis  (cytosol)
   Genes: GL4_RS14695 and GL4_RS09740 and GL4_RS00380 and GL4_RS00335 and GL4_RS05025 and GL4_RS00640 and GL4_RS11050 and GL4_RS11085 and GL4_RS10510 and GL4_RS11160 and GL4_RS01640 and GL4_RS11180 and GL4_RS03740 and GL4_RS11175 and GL4_RS16005 and GL4_RS11065 and GL4_RS11215 and GL4_RS08855 and GL4_RS16960 and GL4_RS11170 and GL4_RS11195 and GL4_RS11150 and GL4_RS11135 and GL4_RS15015 and GL4_RS11095 and GL4_RS11100 and GL4_RS11975 and GL4_RS11080 and GL4_RS11165 and GL4_RS04530 and GL4_RS08780 and GL4_RS08810 and GL4_RS11505 and GL4_RS11155 and GL4_RS02530 and GL4_RS10770 and GL4_RS10695 and GL4_RS11120 and GL4_RS10525 and GL4_RS10205 and GL4_RS11125 and GL4_RS08175 and GL4_RS02300 and GL4_RS11130 and GL4_RS00635 and GL4_RS11090 and GL4_RS10700 and GL4_RS02535 and GL4_RS11225 and GL4_RS11665 and GL4_RS10680 and GL4_RS08200 and GL4_RS02520 and GL4_RS11115 and GL4_RS11060 and GL4_RS08450 and GL4_RS09735 and GL4_RS11145 and GL4_RS00355 and GL4_RS11140 and GL4_RS11110 and GL4_RS11200 and GL4_RS10580 and GL4_RS03320 and GL4_RS10135 and GL4_RS03405 and GL4_RS10515 and GL4_RS05020 and GL4_RS02525 and GL4_RS11105 and GL4_RS14895 and GL4_RS00130 and GL4_RS04605 and GL4_RS11220

153. anteisopentadecanoyl-phosphatidylserine decarboxylase, EC 4.1.1.65
   2 H+ + Dianteisopentadecanoylphosphatidylserine ⇌ CO2 + Dianteisopentadecanoylphosphatidylethanolamine  (cytosol)
   Genes: GL4_RS11945

154. Adenosine 3',5'-bisphosphate 3'-phosphohydrolase, EC 3.1.3.7
   H2O + Adenosine 3-5-bisphosphate → Phosphate + AMP  (cytosol)
   Genes: GL4_RS13725

155. isopentadecanoyl-phosphatidylserine decarboxylase, EC 4.1.1.65
   2 H+ + Diisopentadecanoylphosphatidylserine ⇌ CO2 + Diisopentadecanoylphosphatidylethanolamine  (cytosol)
   Genes: GL4_RS11945

156. ATP:D-fructose 6-phosphotransferase, EC 2.7.1.1, 2.7.1.4
   ATP + D-Fructose ⇌ ADP + H+ + D-fructose-6-phosphate  (cytosol)
   Genes: GL4_RS01455

157. D-glucose-6-phosphate aldose-ketose-isomerase, EC 5.3.1.9
   D-glucose-6-phosphate ⇌ D-fructose-6-phosphate  (cytosol)
   Genes: GL4_RS06465

158. 2-Acetolactate methylmutase, EC 5.4.99.3
   ALCTT ⇌ 2-Oxo-3-hydroxyisovalerate  (cytosol)
   Genes: GL4_RS07785

159. 3-Oxooctodecanoyl-ACP:malonyl-[acyl-carrier-protein] C-acyltransferase (decarboxylating), EC 2.3.1.0
   hexadecanoyl-acp + Malonyl-acyl-carrierprotein- → CO2 + ACP + 3-Oxooctodecanoyl-ACP  (cytosol)
   Genes: GL4_RS08330 and GL4_RS09595 and GL4_RS10490

160. 3-Hydroxyoctodecanoyl-ACP:NADP+ oxidoreductase, EC 1.1.1.0
   NADPH + H+ + 3-Oxooctodecanoyl-ACP ⇌ NADP + 3-Hydroxyoctodecanoyl-ACP  (cytosol)
   Genes: GL4_RS12015 and GL4_RS10500 and GL4_RS14290 and GL4_RS06360 and GL4_RS15435 and GL4_RS09960

161. isopentadecanoyl-lipoteichoic acid synthesis (n=24), linked, N-acetylglucosamine substituted, EC 2.7.8.-
   24 UDP-N-acetylglucosamine + Isopentadecanoyllipoteichoic acid (n=24), linked, unsubstituted ⇌ 24 UDP + Isopentadecanoyllipoteichoic acid (n=24), linked, N-acetyl-D-glucosamine  (cytosol)
   Genes: GL4_RS04500

162. rxn04132
   H2O + 5-Hydroxyisourate → CO2 + H+ + (R)-Allantoin  (cytosol)

163. isotetradecanoyl-phosphatidylserine decarboxylase, EC 4.1.1.65
   2 H+ + Diisotetradecanoylphosphatidylserine ⇌ CO2 + Diisotetradecanoylphosphatidylethanolamine  (cytosol)
   Genes: GL4_RS11945

164. isoheptadecanoyl-lipoteichoic acid synthesis (n=24), linked, N-acetylglucosamine substituted, EC 2.7.8.-
   24 UDP-N-acetylglucosamine + Isoheptadecanoyllipoteichoic acid (n=24), linked, unsubstituted ⇌ 24 UDP + Isoheptadecanoyllipoteichoic acid (n=24), linked, N-acetyl-D-glucosamine  (cytosol)
   Genes: GL4_RS04500

165. FACOAL140(ISO), EC 6.2.1.3
   ATP + CoA + fa1 → PPi + AMP + fa1coa  (cytosol)
   Genes: GL4_RS02330 and GL4_RS08320

166. malonate carboxy-lyase (biotin-independent/biotin-dependent), EC 4.1.1.88, 4.1.1.89
   H+ + Malonate → CO2 + Acetate  (cytosol)
   Genes: GL4_RS08625

167. 4-methyl-trans-pent-2-enoyl-ACP:NAD+ oxidoreductase (A-specific), EC 1.3.1.0
   NADH + H+ + 4-methyl-trans-pent-2-enoyl-ACP → NAD + 4-methyl-pentanoyl-ACP  (cytosol)
   Genes: GL4_RS05255 and GL4_RS01890 and GL4_RS03390

168. 4-methyl-pentanoyl-ACP:malonyl-[acyl-carrier-protein] C-acyltransferase (decarboxylating), EC 2.3.1.0
   Malonyl-acyl-carrierprotein- + 4-methyl-pentanoyl-ACP → CO2 + ACP + 6-methyl-3-oxo-heptanoyl-ACP  (cytosol)
   Genes: GL4_RS08330 and GL4_RS10490 and GL4_RS09595

169. 6-methyl-3-oxo-heptanoyl-ACP:NADP+ oxidoreductase, EC 1.1.1.0
   NADPH + H+ + 6-methyl-3-oxo-heptanoyl-ACP ⇌ NADP + 6-methyl-3-hydroxy-heptanoyl-ACP  (cytosol)
   Genes: GL4_RS12015 and GL4_RS10500 and GL4_RS14290 and GL4_RS06360 and GL4_RS15435 and GL4_RS09960

170. 12-methyl-trans-tridec-2-enoyl-ACP:NAD+ oxidoreductase (A-specific), EC 1.3.1.0
   NADH + H+ + 12-methyl-trans-tridec-2-enoyl-ACP → NAD + 12-methyl-tridecanoyl-ACP  (cytosol)
   Genes: GL4_RS05255 and GL4_RS01890 and GL4_RS03390

171. 12-methyl-tridecanoyl-ACP:malonyl-[acyl-carrier-protein] C-acyltransferase (decarboxylating), EC 2.3.1.0
   Malonyl-acyl-carrierprotein- + 12-methyl-tridecanoyl-ACP → CO2 + ACP + 14-methyl-3-oxo-pentadecanoyl-ACP  (cytosol)
   Genes: GL4_RS08330 and GL4_RS10490 and GL4_RS09595

172. 14-methyl-3-oxo-pentadecanoyl-ACP:NADP+ oxidoreductase, EC 1.1.1.0
   NADPH + H+ + 14-methyl-3-oxo-pentadecanoyl-ACP ⇌ NADP + 14-methyl-3-hydroxy-pentadecanoyl-ACP  (cytosol)
   Genes: GL4_RS12015 and GL4_RS10500 and GL4_RS14290 and GL4_RS06360 and GL4_RS15435 and GL4_RS09960

173. Glycerone phosphate phosphohydrolase (alkaline optimum), EC 3.1.3.1, 3.1.3.2
   H2O + Glycerone-phosphate → Phosphate + Glycerone  (cytosol)
   Genes: GL4_RS06145

174. glycerol-3-phosphate: acyl-coa acyltransferase (16:0), EC 2.3.1.15
   H+ + Glycerol-3-phosphate + Palmitoyl-CoA → CoA + 1-hexadecanoyl-sn-glycerol 3-phosphate  (cytosol)
   Genes: GL4_RS10740 and GL4_RS09590

175. palmitoyl-1-acylglycerol-3-phosphate O-acyltransferase, EC 2.3.1.51
   Palmitoyl-CoA + 1-hexadecanoyl-sn-glycerol 3-phosphate → CoA + 1,2-dihexadecanoyl-sn-glycerol 3-phosphate  (cytosol)
   Genes: GL4_RS02385 and GL4_RS00220 and GL4_RS00060

176. 4a-hydroxytetrahydrobiopterin hydro-lyase, EC 4.2.1.96
   4a-Hydroxytetrahydrobiopterin ⇌ H2O + Dihydrobiopterin  (cytosol)
   Genes: GL4_RS08660

177. FACOAL170(ISO), EC 6.2.1.3
   ATP + CoA + fa11 → PPi + AMP + fa11coa  (cytosol)
   Genes: GL4_RS02330 and GL4_RS08320

178. stearoyl-lipoteichoic acid synthesis (n=24), linked, N-acetylglucosamine substituted, EC 2.7.8.-
   24 UDP-N-acetylglucosamine + Stearoyllipoteichoic acid (n=24), linked, unsubstituted ⇌ 24 UDP + Stearoyllipoteichoic acid (n=24), linked, N-acetyl-D-glucosamine  (cytosol)
   Genes: GL4_RS04500

179. FACOAL150(ISO), EC 6.2.1.3
   ATP + CoA + fa3 → PPi + AMP + fa3coa  (cytosol)
   Genes: GL4_RS02330 and GL4_RS08320

180. Dihydrolipoamide:NAD+ oxidoreductase, EC 1.8.1.4
   NAD + Dihydrolipoamide ⇌ NADH + H+ + Lipoamide  (cytosol)
   Genes: GL4_RS00540 or GL4_RS10370

181. isohexadecanoyl-lipoteichoic acid synthesis (n=24), linked, N-acetylglucosamine substituted, EC 2.7.8.-
   24 UDP-N-acetylglucosamine + Isohexadecanoyllipoteichoic acid (n=24), linked, unsubstituted ⇌ 24 UDP + Isohexadecanoyllipoteichoic acid (n=24), linked, N-acetyl-D-glucosamine  (cytosol)
   Genes: GL4_RS04500

182. Formylmethanofuran:(NAD) oxidoreductase, EC 1.2.99.5
   H2O + NAD + Formylmethanofuran → NADH + CO2 + Methanofuran  (cytosol)
   Genes: GL4_RS08670

183. 8-methyl-trans-non-2-enoyl-ACP:NAD+ oxidoreductase (A-specific), EC 1.3.1.0
   NADH + H+ + 8-methyl-trans-non-2-enoyl-ACP → NAD + 8-methyl-nonanoyl-ACP  (cytosol)
   Genes: GL4_RS05255 and GL4_RS01890 and GL4_RS03390

184. 8-methyl-nonanoyl-ACP:malonyl-[acyl-carrier-protein] C-acyltransferase (decarboxylating), EC 2.3.1.0
   Malonyl-acyl-carrierprotein- + 8-methyl-nonanoyl-ACP → CO2 + ACP + 10-methyl-3-oxo-undecanoyl-ACP  (cytosol)
   Genes: GL4_RS08330 and GL4_RS09595 and GL4_RS10490

185. 10-methyl-3-oxo-undecanoyl-ACP:NADP+ oxidoreductase, EC 1.1.1.0
   NADPH + H+ + 10-methyl-3-oxo-undecanoyl-ACP ⇌ NADP + 10-methyl-3-hydroxy-undecanoyl-ACP  (cytosol)
   Genes: GL4_RS12015 and GL4_RS10500 and GL4_RS14290 and GL4_RS06360 and GL4_RS15435 and GL4_RS09960

186. rxn00847, EC 1.1.99.8
   Pyrroloquinoline-quinone + Methanol → Formaldehyde + PQQH2  (cytosol)
   Genes: GL4_RS02140 and GL4_RS02060 and GL4_RS06590 and GL4_RS06585 and GL4_RS05460

187. rxn04133
   H2O + 5-Hydroxyisourate → CO2 + H+ + Allantoin  (cytosol)

188. myristoyl-lipoteichoic acid synthesis (n=24), linked, N-acetylglucosamine substituted, EC 2.7.8.-
   24 UDP-N-acetylglucosamine + Myristoyllipoteichoic acid (n=24), linked, unsubstituted ⇌ 24 UDP + Myristoyllipoteichoic acid (n=24), linked, N-acetyl-D-glucosamine  (cytosol)
   Genes: GL4_RS04500

189. Cystathionine L-homocysteine-lyase (deaminating), EC 4.4.1.8
   H2O + Cystathionine → NH3 + Pyruvate + Homocysteine  (cytosol)
   Genes: GL4_RS09965

190. 2-Acetolactate pyruvate-lyase (carboxylating), EC 2.2.1.6
   TPP + ALCTT ⇌ Pyruvate + 2-Hydroxyethyl-ThPP  (cytosol)
   Genes: GL4_RS07770 and GL4_RS07775

191. (S)-2-Aceto-2-hydroxybutanoate pyruvate-lyase (carboxylating), EC 2.2.1.6
   2-Oxobutyrate + 2-Hydroxyethyl-ThPP ⇌ TPP + 2-Aceto-2-hydroxybutanoate  (cytosol)
   Genes: GL4_RS07770 and GL4_RS07775

192. trans-Octodec-2-enoyl-ACP:NAD+ oxidoreductase (A-specific), EC 1.3.1.0
   NADH + H+ + trans-Octodec-2-enoyl-ACP → NAD + Octodecanoyl-ACP  (cytosol)
   Genes: GL4_RS05255 and GL4_RS01890 and GL4_RS03390

193. 2-Methylpropanoyl-CoA:oxygen 2,3-oxidoreductase, EC 1.3.99.2
   O2 + 2 Isobutyryl-CoA → 2 H2O + 2 Methacrylyl-CoA  (cytosol)
   Genes: GL4_RS08300

194. isotetradecanoyl-lipoteichoic acid synthesis (n=24), linked, N-acetylglucosamine substituted, EC 2.7.8.-
   24 UDP-N-acetylglucosamine + Isotetradecanoyllipoteichoic acid (n=24), linked, unsubstituted ⇌ 24 UDP + Isotetradecanoyllipoteichoic acid (n=24), linked, N-acetyl-D-glucosamine  (cytosol)
   Genes: GL4_RS04500

195. rxn12008, EC 2.5.1.-
   Isopentenyldiphosphate + all-trans-Heptaprenyl diphosphate → PPi + H+ + Farnesylfarnesylgeraniol  (cytosol)

196. S-Adenosyl-L-methionine hydrolase, EC 3.3.1.2
   H+ + 5-Methylthioadenosine + L-Homoserine → H2O + S-Adenosyl-L-methionine  (cytosol)

197. 4-hydroxy-benzyl-alcohol dehydrogenase
   NAD + 4-Hydroxy-benzylalcohol → NADH + H+ + p-Hydroxybenzaldehyde  (cytosol)

198. stearoyl-cardiolipin synthase
   2 Phosphatidylglycerol dioctadecanoyl → Glycerol + Stearoylcardiolipin (B. subtilis)  (cytosol)

199. menaquinone biosynthesis protein-related, EC 2.5.1.64, 4.1.1.71, 4.1.3.-
   2-Oxoglutarate + H+ + Isochorismate → CO2 + Pyruvate + SHCHC  (cytosol)

200. peptide-methionine:thioredoxin-disulfide S-oxidoreductase, EC 1.8.4.12
   H2O + trdox + Peptide-L-methionine ⇌ trdrd + Peptide-L-methionine (R)-S-oxide  (cytosol)
   Genes: GL4_RS08735 and GL4_RS12580

201. hydrogen peroxide reductase (thioredoxin), EC 1.11.1.-
   H2O2 + trdrd → 2 H2O + trdox  (cytosol)
   Genes: GL4_RS02735